Path2Models BMID000000141840: Inositol phosphate metabolism
Organism: Thermofilum pendens (strain Hrk 5)
7 reactions and 7 genes.
The model assigns no subsystems; reactions are grouped by the KEGG pathway of their KEGG reaction, so a group may be only a fragment of its pathway. Arrows are two-way because the pipeline did not curate directions.

- glycerone phosphate ⇌ D-glyceraldehyde 3-phosphate in the intracellular. D-glyceraldehyde-3-phosphate aldose-ketose-isomerase (EC 5.3.1.1), encoded by tpiA [Tpen_0880] or MetaCyc_GHSG_932_MONOMER.
- beta-D-glucose 6-phosphate(2-) ⇌ 1D-myo-inositol 3-phosphate(2-) in the intracellular. 1D-myo-inositol-3-phosphate lyase (isomerizing) (EC 5.5.1.4), encoded by TPEN_RS08475 [Tpen_1660] or MetaCyc_GHSG_1716_MONOMER.
- H2O + 1D-myo-inositol 3-phosphate(2-) ⇌ myo-inositol + phosphate in the intracellular. 1D-myo-Inositol 3-phosphate phosphohydrolase (EC 3.1.3.25), encoded by TPEN_RS00995 [Tpen_0200].
- H(+) + NADH(2-) + 2,4,6/3,5-pentahydroxycyclohexanone ⇌ myo-inositol + NAD(+) in the intracellular. myo-Inositol:NAD+ 2-oxidoreductase (EC 1.1.1.18), encoded by iolG [Tpen_1013].
- H2O + 1D-myo-inositol 4-phosphate(2-) ⇌ myo-inositol + phosphate in the intracellular. 1D-myo-Inositol 4-phosphate phosphohydrolase (EC 3.1.3.25), encoded by TPEN_RS00995 [Tpen_0200].
- H2O + 1D-myo-inositol 1-phosphate(2-) ⇌ myo-inositol + phosphate in the intracellular. 1D-myo-Inositol 1-phosphate phosphohydrolase (EC 3.1.3.25), encoded by TPEN_RS00995 [Tpen_0200] or MetaCyc_GHSG_202_MONOMER.
- H(+) + NADH(2-) + 2D-2,3,5/4,6-pentahydroxycyclohexanone ⇌ 1D-chiro-inositol + NAD(+) in the intracellular. D-chiro-inositol:NAD+ oxidoreductase (EC 1.1.1.18, 1.1.1.n6), encoded by iolG [Tpen_1013].

Genes: tpiA, MetaCyc_GHSG_932_MONOMER, TPEN_RS00995, TPEN_RS08475, MetaCyc_GHSG_1716_MONOMER, iolG, MetaCyc_GHSG_202_MONOMER